NAD salvage pathway I (PNC VI cycle) in an organism or community that the file does not name
Subsystem of SRR22360833_bin.1 (ParkinsonLab/Chicken_microbiome), a genome-scale metabolic model of an organism or community that the file does not name. It holds 4 reactions and 2 genes.

reaction | equation | compartment | EC | gene rule | PMID
NAD+ phosphohydrolase | H2O + NAD → AMP + 2 H+ + Nicotinamide ribonucleotide | cytosol | 3.6.1.23, 3.6.1.9, 3.6.1.19 | k141_54524_5063_6469 | -
deamido-NAD+:ammonia ligase (AMP-forming) | ATP + NH3 + Deamido-NAD → NAD + AMP + 2 H+ + PPi | cytosol | 6.3.5.1 | k141_177232_744_2567 | -
Deamido-NAD+:L-glutamine amido-ligase (AMP-forming) | H2O + ATP + Deamido-NAD + L-Glutamine → NAD + AMP + 2 H+ + PPi + L-Glutamate | cytosol | 6.3.5.1 | k141_177232_744_2567 | -
Deamino-NAD+ nucleotidohydrolase | H2O + Deamido-NAD → AMP + 2 H+ + Nicotinate ribonucleotide | cytosol | 3.6.1.23, 3.6.1.9, 3.6.1.19 | k141_54524_5063_6469 | -